A_muciniphila_BAA835 (cumbof/muODE): aromatic biogenic amine degradation (bacteria)
Organism: an organism or community that the file does not name
18 reactions and 2 genes.

reaction | equation | compartment | EC | gene rule | PMID
Tryptamine:oxygen oxidoreductase(deaminating)(flavin-containing) | H2O + O2 + Tryptamine → H2O2 + NH3 + Indoleacetaldehyde | cytosol | 1.4.3.4 | NC_010655_1_1492 or NC_010655_1_769 | -
Tyramine:oxygen oxidoreductase(deaminating)(flavin-containing) | H2O + O2 + Tyramine → H2O2 + NH3 + 4-Hydroxyphenylacetaldehyde | cytosol | 1.4.3.4 | NC_010655_1_1492 or NC_010655_1_769 | -
Aminoacetone:oxygen oxidoreductase(deaminating)(flavin-containing) | H2O + O2 + Aminoacetone → H2O2 + NH3 + 2-Oxopropanal | cytosol | 1.4.3.4 | NC_010655_1_1492 or NC_010655_1_769 | -
4-[(1R)-2-Amino-1-hydroxyethyl]-1,2-benzenediol:oxygen oxidoreductase(deaminating)(flavin-containing) | H2O + O2 + Arterenol → H2O2 + NH3 + 3,4-Dihydroxymandelaldehyde | cytosol | 1.4.3.4 | NC_010655_1_1492 or NC_010655_1_769 | -
Phenethylamine:oxygen oxidoreductase (deaminating) | H2O + O2 + Phenethylamine → H2O2 + NH3 + alpha-Tolualdehyde | cytosol | 1.4.3.4 | NC_010655_1_1492 or NC_010655_1_769 | -
5-Hydroxytryptamine:oxygen oxidoreductase(deaminating)(flavin-containing) | H2O + O2 + Serotonin → H2O2 + NH3 + 5-Hydroxyindoleacetaldehyde | cytosol | 1.4.3.4 | NC_010655_1_1492 or NC_010655_1_769 | -
4-[(1R)-1-Hydroxy-2-(methylamino)ethyl]-1,2-benzenediol:oxygen oxidoreductase(deaminating)(flavin-containing) | H2O + O2 + L-Adrenaline → H2O2 + 3,4-Dihydroxymandelaldehyde + Methanamine | cytosol | 1.4.3.4 | NC_010655_1_1492 or NC_010655_1_769 | -
N-Acetylputrescine:oxygen oxidoreductase(deaminating)(flavin-containing) | H2O + O2 + N-Acetylputrescine → H2O2 + NH3 + N4-Acetylaminobutanal | cytosol | 1.4.3.4 | NC_010655_1_1492 or NC_010655_1_769 | -
4-(2-Aminoethyl)-1,2-benzenediol:oxygen oxidoreductase(deaminating)(flavin-containing) | H2O + O2 + Dopamine → H2O2 + NH3 + Protocatechuatealdehyde | cytosol | 1.4.3.4 | NC_010655_1_1492 or NC_010655_1_769 | -
N-Methylhistamine:oxygen oxidoreductase (deaminating) (copper-containing) | H2O + O2 + 3-Methylhistamine → H2O2 + NH3 + Methylimidazoleacetaldehyde | cytosol | 1.4.3.4 | NC_010655_1_1492 or NC_010655_1_769 | -
3-Methoxytyramine:oxygen oxidoreductase (deaminating) (copper-containing) | H2O + O2 + 3-Methoxytyramine → H2O2 + NH3 + 3-Methoxy-4-hydroxyphenylacetaldehyde | cytosol | 1.4.3.4 | NC_010655_1_1492 or NC_010655_1_769 | -
L-Normetanephrine:oxygen oxidoreductase (deaminating) (copper-containing) | H2O + O2 + L-Normetanephrine → H2O2 + NH3 + 3-Methoxy-4-hydroxyphenylglycolaldehyde | cytosol | 1.4.3.4 | NC_010655_1_1492 or NC_010655_1_769 | -
L-Metanephrine:oxygen oxidoreductase (deaminating) (flavin-containing) | H2O + O2 + L-Metanephrine → H2O2 + Methanamine + 3-Methoxy-4-hydroxyphenylglycolaldehyde | cytosol | 1.4.3.4 | NC_010655_1_1492 or NC_010655_1_769 | -
3-Hydroxykynurenamine:oxygen oxidoreductase(deaminating)(flavin-containing) | O2 + 3-Hydroxykynurenamine → H2O2 + NH3 + Quinoline-4,8-diol | cytosol | 1.4.3.4 | NC_010655_1_1492 or NC_010655_1_769 | -
5-Hydroxykynurenamine:oxygen oxidoreductase(deaminating)(flavin-containing) | O2 + 5-Hydroxykynurenamine → H2O2 + NH3 + Quinoline-4,6-diol | cytosol | 1.4.3.4 | NC_010655_1_1492 or NC_010655_1_769 | -
didemethylcitalopram:oxygen oxidoreductase(deaminating)(flavin-containing) | H2O + O2 + Didemethylcitalopram → H2O2 + NH3 + Citalopram aldehyde | cytosol | 1.4.3.4 | NC_010655_1_1492 or NC_010655_1_769 | -
Citalopram:oxygen oxidoreductase(deaminating)(flavin-containing) | H2O + O2 + Citalopram → H2O2 + Citalopram aldehyde + (CH3)2NH | cytosol | 1.4.3.4 | NC_010655_1_1492 or NC_010655_1_769 | -
Demethylcitalopram:oxygen oxidoreductase(deaminating)(flavin-containing) | H2O + O2 + Demethylcitalopram → H2O2 + Methanamine + Citalopram aldehyde | cytosol | 1.4.3.4 | NC_010655_1_1492 or NC_010655_1_769 | -